# Glycerophospholipid metabolism - Campylobacter fetus subsp. fetus 82-40
KEGG pathway cff00564
Organism: Campylobacter fetus subsp. fetus 82-40 (Prokaryotes > Bacteria > Campylobacterota > Campylobacter)
Derived from the reference map by orthology, which does not show that the pathway is active here.
Class: Metabolism > Lipid metabolism

## Phosphatidylethanolamine (PE) biosynthesis, PA => PS => PE (module M00093, complete in this genome)
1. Phosphatidate => CDP-diacylglycerol. CTP + Phosphatidate <=> Diphosphate + CDP-diacylglycerol (R01799, EC 2.7.7.41). Catalysed by phosphatidate cytidylyltransferase: cdsA (CFF8240_0209).
2. CDP-diacylglycerol => Phosphatidylserine. CDP-diacylglycerol + L-Serine <=> CMP + Phosphatidylserine (R01800, EC 2.7.8.8). Catalysed by CDP-diacylglycerol---serine O-phosphatidyltransferase: pssA (CFF8240_1345).
3. Phosphatidylserine => Phosphatidylethanolamine. Phosphatidylserine <=> Phosphatidylethanolamine + CO2 (R02055, EC 4.1.1.65). Catalysed by phosphatidylserine decarboxylase: psd (CFF8240_1154), psd (CFF8240_1346).

## Further reactions
  1,2-Diacyl-sn-glycerol => Phosphatidate. ATP + 1,2-Diacyl-sn-glycerol <=> ADP + Phosphatidate (R02240, EC 2.7.1.107). Catalysed by diacylglycerol kinase (ATP): CFF8240_1724.
  Phosphatidylcholine => 1-Acyl-sn-glycero-3-phosphocholine. Phosphatidylcholine + H2O <=> 1-Acyl-sn-glycero-3-phosphocholine + Fatty acid (R01315, EC 3.1.1.4). Catalysed by phospholipase A1/A2: CFF8240_0197.
  Phosphatidylcholine => 2-Acyl-sn-glycero-3-phosphocholine. Phosphatidylcholine + H2O <=> 2-Acyl-sn-glycero-3-phosphocholine + Fatty acid (R01316, EC 3.1.1.32). Catalysed by phospholipase A1/A2: CFF8240_0197.
  sn-Glycerol 3-phosphate <=> Glycerone phosphate. sn-Glycerol 3-phosphate + NAD+ <=> Glycerone phosphate + NADH + H+ (R00842, EC 1.1.1.94). Catalysed by glycerol-3-phosphate dehydrogenase (NAD(P)+): CFF8240_0775.
  1-Acyl-sn-glycerol 3-phosphate => Phosphatidate. Phosphatidate + CoA <=> 1-Acyl-sn-glycerol 3-phosphate + Acyl-CoA (R02241, EC 2.3.1.51). Catalysed by 1-acyl-sn-glycerol-3-phosphate acyltransferase: CFF8240_0949.
  sn-Glycerol 3-phosphate <=> Glycerone phosphate. sn-Glycerol 3-phosphate + NADP+ <=> Glycerone phosphate + NADPH + H+ (R00844, EC 1.1.1.94). Catalysed by glycerol-3-phosphate dehydrogenase (NAD(P)+): CFF8240_0775.
  sn-Glycerol 3-phosphate => 1-Acyl-sn-glycerol 3-phosphate. Acyl phosphate + sn-Glycerol 3-phosphate <=> 1-Acyl-sn-glycerol 3-phosphate + Orthophosphate (R12241, EC 2.3.1.275). Catalysed by acyl phosphate:glycerol-3-phosphate acyltransferase: CFF8240_0240.
  Phosphatidylserine => 2-Acyl-sn-glycero-3-phosphoserine. Phosphatidylserine + H2O <=> 2-Acyl-sn-glycero-3-phosphoserine + Fatty acid (R04034, EC 3.1.1.32). Catalysed by phospholipase A1/A2: CFF8240_0197.
  Phosphatidylethanolamine => 1-Acyl-sn-glycero-3-phosphoethanolamine. Phosphatidylethanolamine + H2O <=> 1-Acyl-sn-glycero-3-phosphoethanolamine + Fatty acid (R02053, EC 3.1.1.4). Catalysed by phospholipase A1/A2: CFF8240_0197.
  Phosphatidylethanolamine => 2-Acyl-sn-glycero-3-phosphoethanolamine. Phosphatidylethanolamine + H2O <=> 2-Acyl-sn-glycero-3-phosphoethanolamine + Fatty acid (R02054, EC 3.1.1.32). Catalysed by phospholipase A1/A2: CFF8240_0197.
  CDP-diacylglycerol => Phosphatidylglycerophosphate. CDP-diacylglycerol + sn-Glycerol 3-phosphate <=> CMP + Phosphatidylglycerophosphate (R01801, EC 2.7.8.5). Catalysed by CDP-diacylglycerol---glycerol-3-phosphate 3-phosphatidyltransferase: pgsA (CFF8240_0782).
  Phosphatidylglycerophosphate => Phosphatidylglycerol. Phosphatidylglycerophosphate + H2O <=> Phosphatidylglycerol + Orthophosphate (R02029, EC 3.1.3.27). Catalysed by phosphatidylglycerophosphatase A: CFF8240_0405.

## Modules complete in this genome
  Phosphatidylethanolamine (PE) biosynthesis, PA => PS => PE (M00093)
